Lactobacillus plantarum CMPG5300 (Tjmoutinho/Lactobacillus): Glycerolipid metabolism
Organism: Lactiplantibacillus plantarum CMPG5300
3 reactions and 8 genes.
The model file names no subsystems; reactions are grouped by the subsystem or pathway that their identifiers have in BiGG, VMH, KEGG or MetaCyc, so a group may be only a fragment of its pathway.

- ATP + Glycerol <=> ADP + H+ + Glycerol-3-phosphate in the cytosol. ATP:glycerol 3-phosphotransferase (EC 2.7.1.30), encoded by 1304889_._3_._peg_._333 or 1304889_._3_._peg_._674.
- NAD + Glycerol <=> NADH + H+ + D-Glyceraldehyde in the cytosol. Glycerol:NAD+ oxidoreductase (EC 1.1.1.-, 1.1.1.1, 1.1.1.21), encoded by 1304889_._3_._peg_._1456 or 1304889_._3_._peg_._2475 or 1304889_._3_._peg_._2630 or 1304889_._3_._peg_._297 or 1304889_._3_._peg_._3153.
- NAD + 1,3-Propanediol <=> NADH + H+ + 3-Hydroxypropanal in the cytosol. propane-1,3-diol:NAD+ 1-oxidoreductase (EC 1.1.1.202), encoded by 1304889_._3_._peg_._2629 or 1304889_._3_._peg_._2629.

Genes: 1304889_._3_._peg_._333, 1304889_._3_._peg_._674, 1304889_._3_._peg_._1456, 1304889_._3_._peg_._2475, 1304889_._3_._peg_._2630, 1304889_._3_._peg_._297, 1304889_._3_._peg_._3153, 1304889_._3_._peg_._2629